One subsystem of CL_bin_4_pep (JianfengLiu1/Biohydrogen_GEMs_iMeta), a genome-scale metabolic model of an organism or community that the file does not name: 20 reactions and 7 genes.
The model file names no subsystems; reactions are grouped by the subsystem or pathway that their identifiers have in BiGG, VMH, KEGG or MetaCyc, so a group may be only a fragment of its pathway.

- L-alanine-D-glutamate-meso-2,6-diaminoheptanedioate-D-alanine [periplasm] + ATP [cytosol] + H2O [cytosol] => L-alanine-D-glutamate-meso-2,6-diaminoheptanedioate-D-alanine [cytosol] + ADP [cytosol] + H+ [cytosol] + Phosphate [cytosol]. Tetrapeptide (LalaDgluMdapDala) transport via ABC system (periplasm), encoded by CL_bin_4_GM000731 and CL_bin_4_GM000733.
- L-alanine-D-glutamate-meso-2,6-diaminoheptanedioate-D-alanine + H2O => L-alanine-D-glutamate-meso-2,6-diaminoheptanedioate + D-Alanine in the cytosol. Tetrapeptide L,D-carboxypeptidase, no gene assigned.
- L-alanine-D-glutamate-meso-2,6-diaminoheptanedioate + ATP + UDP-N-acetylmuramate => ADP + H+ + Phosphate + UDP-N-acetylmuramoyl-L-alanyl-D-gamma-glutamyl-meso-2,6-diaminopimelate in the cytosol. UDP-N-acetylmuramate:L-alanyl-gamma-D-glutamyl-meso-diaminopimelate ligase, no gene assigned.
- D-Alanyl-D-alanine + H2O => 2 D-Alanine in the cytosol. D-alanine-D-alanine dipeptidase (EC 3.4.13.22), encoded by CL_bin_4_GM000318.
- H2O + Two disacharide linked murein units, pentapeptide crosslinked tetrapeptide (A2pm->D-ala) (middle of chain) => Two linked disacharide pentapeptide and tetrapeptide murein units (uncrosslinked, middle of chain) in the periplasm. Murein D,D-endopeptidase (murein5px4p) (periplasm), encoded by CL_bin_4_GM001274.
- H2O + Three disacharide linked murein units (tetrapeptide crosslinked tetrapeptide (A2pm->D-ala) & tetrapeptide corsslinked tetrapeptide (A2pm->D-ala)) (middle of chain) => Three disacharide linked murein units (tetrapeptide crosslinked tetrapeptide (A2pm->D-ala), one uncrosslinked tetrapaptide) (middle of chain) in the periplasm. Murein D,D-endopeptidase (murein4px4px4p) (periplasm), encoded by CL_bin_4_GM001274.
- Three disacharide linked murein units (tetrapeptide crosslinked tetrapeptide (A2pm->D-ala), one uncrosslinked tetrapaptide) (middle of chain) => N-Acetyl-D-glucosamine(anhydrous)N-Acetylmuramyl-tetrapeptide + Two disacharide linked murein units, tetrapeptide corsslinked tetrapeptide (A2pm->D-ala) (middle of chain) in the periplasm. Murein lytic transglycosylase (murein4px4p4p) (periplasm), encoded by CL_bin_4_GM000684.
- N-Acetyl-D-glucosamine(anhydrous)N-Acetylmuramyl-tetrapeptide + H2O => D-Alanine + N-Acetyl-D-glucosamine(anhydrous)N-Acetylmuramyl-tripeptide in the periplasm. N-Acetyl-D-glucosamine(anhydrous)N-Acetylmuramyl-tetrapeptide L,D-carboxypeptidase (periplasmic), no gene assigned.
- N-Acetyl-D-glucosamine(anhydrous)N-Acetylmuramyl-tripeptide [periplasm] + H+ [periplasm] => N-Acetyl-D-glucosamine(anhydrous)N-Acetylmuramyl-tripeptide [cytosol] + H+ [cytosol]. GlcNAc-anhMurNAc tripeptide transport in via proton symport (periplasm), no gene assigned.
- N-Acetyl-D-glucosamine(anhydrous)N-Acetylmuramyl-tripeptide + H2O => L-alanine-D-glutamate-meso-2,6-diaminoheptanedioate + N-Acetyl-D-glucosamine(anhydrous)N-Acetylmuramic acid in the cytosol. N-Acetyl-D-glucosamine(anhydrous)N-Acetylmuramyl-tripeptide amidase, no gene assigned.
- N-Acetyl-D-glucosamine(anhydrous)N-Acetylmuramic acid + H2O => N-Acetyl-D-glucosamine + 1,6-anhydrous-N-Acetylmuramate in the cytosol. N-Acetyl-D-glucosamine(anhydrous)N-Acetylmuramyl beta -1,4-N-acetylglucosaminidase, no gene assigned.
- N-Acetyl-D-glucosamine + ATP => N-Acetyl-D-glucosamine 6-phosphate + ADP + H+ in the cytosol. N-acetylglucosamine kinase (EC 2.7.1.59), no gene assigned.
- 1,6-anhydrous-N-Acetylmuramate + ATP + H2O => N-acetylmuramate 6-phosphate + ADP + H+ in the cytosol. 1,6-anhydrous-N-Acetylmuramate kinase, no gene assigned.
- N-Acetyl-D-glucosamine(anhydrous)N-Acetylmuramyl-tetrapeptide [periplasm] + H+ [periplasm] => N-Acetyl-D-glucosamine(anhydrous)N-Acetylmuramyl-tetrapeptide [cytosol] + H+ [cytosol]. GlcNAc-anhMurNAc tetrapeptide transport in via proton symport (periplasm), no gene assigned.
- N-Acetyl-D-glucosamine(anhydrous)N-Acetylmuramyl-tetrapeptide + H2O => N-Acetyl-D-glucosamine + 1,6-anhydrous-N-Acetylmuramyl-tetrapeptide in the cytosol. N-Acetyl-D-glucosamine(anhydrous)N-Acetylmuramyl-tetrapeptide beta -1,4-N-acetylglucosaminidase, no gene assigned.
- 1,6-anhydrous-N-Acetylmuramyl-tetrapeptide + H2O => L-alanine-D-glutamate-meso-2,6-diaminoheptanedioate-D-alanine + 1,6-anhydrous-N-Acetylmuramate in the cytosol. Anhydrous-N-Acetylmuramyl-tetrapeptide amidase, no gene assigned.
- H2O + Two disacharide linked murein units, tetrapeptide corsslinked tetrapeptide (A2pm->D-ala) (middle of chain) => Two linked disacharide tetrapeptide murein units (uncrosslinked, middle of chain) in the periplasm. Murein D,D-endopeptidase (murein4px4p) (periplasm), encoded by CL_bin_4_GM001274.
- Two linked disacharide tetrapeptide murein units (uncrosslinked, middle of chain) => 2 N-Acetyl-D-glucosamine(anhydrous)N-Acetylmuramyl-tetrapeptide in the periplasm. Murein lytic transglycosylase (murein4p4p) (periplasm), encoded by CL_bin_4_GM000684.
- H2O + Two disacharide linked murein units, tripeptide crosslinked tripeptide (A2pm->A2pm) (middle of chain) => Two linked disacharide tripeptide murein units (uncrosslinked, middle of chain) in the periplasm. Murein L,D-endopeptidase (murein3px3p) (periplasm), encoded by CL_bin_4_GM001681 or CL_bin_4_GM002061.
- Two linked disacharide tripeptide murein units (uncrosslinked, middle of chain) => 2 N-Acetyl-D-glucosamine(anhydrous)N-Acetylmuramyl-tripeptide in the periplasm. Murein lytic transglycosylase (murein3p3p) (periplasm), encoded by CL_bin_4_GM000684.

Subsystem: Murein Recycling